Transport, periplasmatic in Klebsiella pneumoniae subsp pneumoniae KPNIH19 (part 3 of 3)
Subsystem of AGORA2 Klebsiella pneumoniae subsp pneumoniae KPNIH19, a genome-scale metabolic model of Klebsiella pneumoniae subsp pneumoniae KPNIH19, version 2.01. It holds 490 reactions.
Reactions are grouped by the subsystem they have in other AGORA2 strains.

- ATP [cytoplasm] + H2O [cytoplasm] + L-methionyl-L-alanine [periplasm] → ADP [cytoplasm] + H+ [cytoplasm] + L-methionyl-L-alanine [cytoplasm] + phosphate [cytoplasm]. L-methionyl-L-alanine transport via ABC system, periplasmatic, no gene assigned.
- L-methionine-R-sulfoxide [extracellular] ⇌ L-methionine-R-sulfoxide [periplasm]. L-methionine-R-sulfoxide diffusion extracellular to periplasm, no gene assigned.
- ATP [cytoplasm] + H2O [cytoplasm] + L-methionine-R-sulfoxide [periplasm] → ADP [cytoplasm] + H+ [cytoplasm] + L-methionine-R-sulfoxide [cytoplasm] + phosphate [cytoplasm]. L-methionine R-oxide transport via ABC system, periplasmatic, no gene assigned.
- L-Methionine Sulfoxide [extracellular] ⇌ L-Methionine Sulfoxide [periplasm]. L-Methionine Sulfoxide diffusion extracellular to periplasm, no gene assigned.
- ATP [cytoplasm] + H2O [cytoplasm] + L-Methionine Sulfoxide [periplasm] → ADP [cytoplasm] + H+ [cytoplasm] + L-Methionine Sulfoxide [cytoplasm] + phosphate [cytoplasm]. L-methionine S-oxide transport via ABC system, periplasmatic, no gene assigned.
- D-Methionine [extracellular] ⇌ D-Methionine [periplasm]. D-Methionine diffusion extracellular to periplasm, no gene assigned.
- ATP [cytoplasm] + H2O [cytoplasm] + D-Methionine [periplasm] → ADP [cytoplasm] + H+ [cytoplasm] + D-Methionine [cytoplasm] + phosphate [cytoplasm]. D-methionine transport via ABC system, periplasmatic, no gene assigned.
- L-methionine [extracellular] ⇌ L-methionine [periplasm]. L-methionine diffusion extracellular to periplasm, no gene assigned.
- ATP [cytoplasm] + H2O [cytoplasm] + L-methionine [periplasm] → ADP [cytoplasm] + H+ [cytoplasm] + L-methionine [cytoplasm] + phosphate [cytoplasm]. L-methionine transport via ABC system, periplasmatic, no gene assigned.
- magnesium [extracellular] ⇌ magnesium [periplasm]. magnesium diffusion extracellular to periplasm, no gene assigned.
- ATP [cytoplasm] + H2O [cytoplasm] + magnesium [periplasm] → ADP [cytoplasm] + H+ [cytoplasm] + magnesium [cytoplasm] + phosphate [cytoplasm]. magnesium transport via ABC system, periplasmatic, no gene assigned.
- magnesium [cytoplasm] ⇌ magnesium [periplasm]. magnesium transport in/out via permease (no H+), periplasmatic, no gene assigned.
- Menaquinone 8 [cytoplasm] ⇌ Menaquinone 8 [periplasm]. Menaquinone Secretion/ Uptake (Menaquinone 8), periplasmatic, no gene assigned.
- Menaquinone 8 [extracellular] ⇌ Menaquinone 8 [periplasm]. Menaquinone 8 diffusion extracellular to periplasm, no gene assigned.
- methylammonium [cytoplasm] ⇌ methylammonium [periplasm]. Facilitated Diffusion via Aquaporin into Extracellular Space, periplasmatic, no gene assigned.
- methylammonium [extracellular] ⇌ methylammonium [periplasm]. methylammonium diffusion extracellular to periplasm, no gene assigned.
- Mn2+ [extracellular] ⇌ Mn2+ [periplasm]. Mn2+ diffusion extracellular to periplasm, no gene assigned.
- ATP [cytoplasm] + H2O [cytoplasm] + Mn2+ [periplasm] → ADP [cytoplasm] + H+ [cytoplasm] + Mn2+ [cytoplasm] + phosphate [cytoplasm]. manganese transport via ABC system, periplasmatic, no gene assigned.
- H+ [periplasm] + Mn2+ [periplasm] → H+ [cytoplasm] + Mn2+ [cytoplasm]. manganese transport in via proton symport, periplasmatic, no gene assigned.
- D-Mannitol [extracellular] ⇌ D-Mannitol [periplasm]. D-Mannitol diffusion extracellular to periplasm, no gene assigned.
- D-Mannitol [periplasm] + Phosphoenolpyruvate [cytoplasm] → D-Mannitol 1-phosphate [cytoplasm] + Pyruvate [cytoplasm]. mannitol transport via PEP:Pyr PTS, periplasmatic, no gene assigned.
- 3-(n-Morpholino)Propanesulfonic Acid [extracellular] ⇌ 3-(n-Morpholino)Propanesulfonic Acid [periplasm]. 3-(n-Morpholino)Propanesulfonic Acid diffusion extracellular to periplasm, no gene assigned.
- ATP [cytoplasm] + H2O [cytoplasm] + 3-(n-Morpholino)Propanesulfonic Acid [periplasm] → ADP [cytoplasm] + H+ [cytoplasm] + 3-(n-Morpholino)Propanesulfonic Acid [cytoplasm] + phosphate [cytoplasm]. MOPS transport via ABC system, periplasmatic, no gene assigned.
- methanesulfonate [extracellular] ⇌ methanesulfonate [periplasm]. methanesulfonate diffusion extracellular to periplasm, no gene assigned.
- ATP [cytoplasm] + H2O [cytoplasm] + methanesulfonate [periplasm] → ADP [cytoplasm] + H+ [cytoplasm] + methanesulfonate [cytoplasm] + phosphate [cytoplasm]. methanesulfonate transport via ABC system (periplasm), periplasmatic, no gene assigned.
- Sodium [extracellular] ⇌ Sodium [periplasm]. Sodium diffusion extracellular to periplasm, no gene assigned.
- H+ [cytoplasm] + Nicotinate [cytoplasm] ⇌ H+ [periplasm] + Nicotinate [periplasm]. Nicotinic acid transport by proton symport reversible, periplasmatic, no gene assigned.
- Nicotinate [extracellular] ⇌ Nicotinate [periplasm]. Nicotinate diffusion extracellular to periplasm, no gene assigned.
- H+ [periplasm] + Sodium [cytoplasm] → H+ [cytoplasm] + Sodium [periplasm]. sodium transport out via proton antiport, periplasmatic, no gene assigned.
- H+ [cytoplasm] + Nicotinamide [cytoplasm] ⇌ H+ [periplasm] + Nicotinamide [periplasm]. Nicotinamide transport by proton symport reversible, periplasmatic, no gene assigned.
- Nicotinamide [extracellular] ⇌ Nicotinamide [periplasm]. Nicotinamide diffusion extracellular to periplasm, no gene assigned.
- Nitrosochloramphenicol [extracellular] ⇌ Nitrosochloramphenicol [periplasm]. Nitrosochloramphenicol diffusion extracellular to periplasm, no gene assigned.
- Ammonium [periplasm] ⇌ Ammonium [cytoplasm]. Transport of Ammonium ion, periplasmatic, no gene assigned.
- Ammonium [extracellular] ⇌ Ammonium [periplasm]. Ammonium diffusion extracellular to periplasm, no gene assigned.
- nickel [extracellular] ⇌ nickel [periplasm]. nickel diffusion extracellular to periplasm, no gene assigned.
- ATP [cytoplasm] + H2O [cytoplasm] + nickel [periplasm] → ADP [cytoplasm] + H+ [cytoplasm] + nickel [cytoplasm] + phosphate [cytoplasm]. nickel transport via ABC system, periplasmatic, no gene assigned.
- NMN [extracellular] ⇌ NMN [periplasm]. NMN diffusion extracellular to periplasm, no gene assigned.
- NMN [periplasm] → NMN [cytoplasm]. NMN permease, periplasmatic, no gene assigned.
- Nitrite [extracellular] ⇌ Nitrite [periplasm]. Nitrite diffusion extracellular to periplasm, no gene assigned.
- H+ [periplasm] + Nitrite [periplasm] ⇌ H+ [cytoplasm] + Nitrite [cytoplasm]. nitrite transport in via proton symport, reversible, periplasmatic, no gene assigned.
- Nitrite [cytoplasm] + Nitrate [periplasm] → Nitrite [periplasm] + Nitrate [cytoplasm]. nitrate transport in via nitrite antiport, periplasmatic, no gene assigned.
- Nitrate [extracellular] ⇌ Nitrate [periplasm]. Nitrate diffusion extracellular to periplasm, no gene assigned.
- ATP [cytoplasm] + H2O [cytoplasm] + Nitrate [periplasm] → ADP [cytoplasm] + H+ [cytoplasm] + Nitrate [cytoplasm] + phosphate [cytoplasm]. nitrate transport via ABC system, periplasmatic (EC 3.6.3.26), no gene assigned.
- H+ [periplasm] + Nitrate [periplasm] → H+ [cytoplasm] + Nitrate [cytoplasm]. nitrate transport in via proton symport, periplasmatic, no gene assigned.
- Nitrazepam, Benzalin, Neozepam [extracellular] ⇌ Nitrazepam, Benzalin, Neozepam [periplasm]. Nitrazepam, Benzalin, Neozepam diffusion extracellular to periplasm, no gene assigned.
- O2 [periplasm] → O2 [cytoplasm]. O2 transport in via diffusion, periplasmatic, no gene assigned.
- O2 [extracellular] ⇌ O2 [periplasm]. O2 diffusion extracellular to periplasm, no gene assigned.
- octadecanoate (n-C18:0) [extracellular] ⇌ octadecanoate (n-C18:0) [periplasm]. octadecanoate (n-C18:0) diffusion extracellular to periplasm, no gene assigned.
- H+ [periplasm] + octadecanoate (n-C18:0) [periplasm] → H+ [cytoplasm] + octadecanoate (n-C18:0) [cytoplasm]. Octadecanoate transport via proton symport, periplasmatic, no gene assigned.
- oxalate(2-) [cytoplasm] → oxalate(2-) [periplasm]. Oxalate secretion by diffusion, periplasmatic, no gene assigned.
- oxalate(2-) [extracellular] ⇌ oxalate(2-) [periplasm]. oxalate(2-) diffusion extracellular to periplasm, no gene assigned.
- Lead [extracellular] ⇌ Lead [periplasm]. Lead diffusion extracellular to periplasm, no gene assigned.
- ATP [cytoplasm] + H2O [cytoplasm] + Lead [cytoplasm] → ADP [cytoplasm] + H+ [cytoplasm] + Lead [periplasm] + phosphate [cytoplasm]. Lead (Pb+2) ABC transporter, periplasmatic, no gene assigned.
- p-Cresol [extracellular] ⇌ p-Cresol [periplasm]. p-Cresol diffusion extracellular to periplasm, no gene assigned.
- H+ [periplasm] + p-Cresol [periplasm] ⇌ H+ [cytoplasm] + p-Cresol [cytoplasm]. p-cresol transport via proton symport, periplasmatic, no gene assigned.
- Protoheme [extracellular] ⇌ Protoheme [periplasm]. Protoheme diffusion extracellular to periplasm, no gene assigned.
- ATP [cytoplasm] + H2O [cytoplasm] + Protoheme [periplasm] → ADP [cytoplasm] + H+ [cytoplasm] + Protoheme [cytoplasm] + phosphate [cytoplasm]. Heme transport via ABC system, periplasmatic, no gene assigned.
- L-phenylalanine [extracellular] ⇌ L-phenylalanine [periplasm]. L-phenylalanine diffusion extracellular to periplasm, no gene assigned.
- H+ [periplasm] + L-phenylalanine [periplasm] → H+ [cytoplasm] + L-phenylalanine [cytoplasm]. L-phenylalanine transport via proton symport, periplasmatic, no gene assigned.
- L-phenylalanine [periplasm] ⇌ L-phenylalanine [cytoplasm]. Transport of L-Phenylalanine  via Diffusion, periplasmatic, no gene assigned.
- Pimelate [extracellular] ⇌ Pimelate [periplasm]. Pimelate diffusion extracellular to periplasm, no gene assigned.
- Pimelate [periplasm] ⇌ Pimelate [cytoplasm]. pimelate transport via diffusion, reversible, periplasmatic, no gene assigned.
- ATP [cytoplasm] + H2O [cytoplasm] + phosphate [periplasm] → ADP [cytoplasm] + H+ [cytoplasm] + 2 phosphate [cytoplasm]. phosphate transport via ABC system, periplasmatic, no gene assigned.
- H+ [periplasm] + phosphate [periplasm] → H+ [cytoplasm] + phosphate [cytoplasm]. PIt6b irreversible, periplasmatic, no gene assigned.
- 3 Sodium [periplasm] + phosphate [periplasm] → 3 Sodium [cytoplasm] + phosphate [cytoplasm]. PIt7ir, periplasmatic, no gene assigned.
- phosphate [extracellular] ⇌ phosphate [periplasm]. hydrogenphosphate diffusion extracellular to periplasm, no gene assigned.
- (R)-Pantothenate [extracellular] ⇌ (R)-Pantothenate [periplasm]. (R)-Pantothenate diffusion extracellular to periplasm, no gene assigned.
- Sodium [periplasm] + (R)-Pantothenate [periplasm] → Sodium [cytoplasm] + (R)-Pantothenate [cytoplasm]. Pantothenate sodium symporter, periplasmatic, no gene assigned.
- Diphosphate [cytoplasm] → Diphosphate [periplasm]. Diphosphate exporter, periplasmatic, no gene assigned.
- Diphosphate [extracellular] ⇌ Diphosphate [periplasm]. Diphosphate diffusion extracellular to periplasm, no gene assigned.
- Phenylpropanoate [extracellular] ⇌ Phenylpropanoate [periplasm]. Phenylpropanoate diffusion extracellular to periplasm, no gene assigned.
- H+ [periplasm] + Phenylpropanoate [periplasm] ⇌ H+ [cytoplasm] + Phenylpropanoate [cytoplasm]. 3-phenylpropionate transport via proton symport, reversible, periplasmatic, no gene assigned.
- L-proline [extracellular] ⇌ L-proline [periplasm]. L-proline diffusion extracellular to periplasm, no gene assigned.
- L-proline [periplasm] ⇌ L-proline [cytoplasm]. Transport of Proline via Pat4, periplasmatic, no gene assigned.
- ATP [cytoplasm] + H2O [cytoplasm] + L-proline [periplasm] → ADP [cytoplasm] + H+ [cytoplasm] + phosphate [cytoplasm] + L-proline [cytoplasm]. L-proline transport via ABC system, periplasmatic, no gene assigned.
- H+ [periplasm] + L-proline [periplasm] → H+ [cytoplasm] + L-proline [cytoplasm]. L proline transport in via proton symport, periplasmatic, no gene assigned.
- Sodium [periplasm] + L-proline [periplasm] → Sodium [cytoplasm] + L-proline [cytoplasm]. Na+/Proline-L Symporter, periplasmatic, no gene assigned.
- Putrescine [extracellular] ⇌ Putrescine [periplasm]. Putrescine diffusion extracellular to periplasm, no gene assigned.
- ATP [cytoplasm] + H2O [cytoplasm] + Putrescine [periplasm] → ADP [cytoplasm] + H+ [cytoplasm] + phosphate [cytoplasm] + Putrescine [cytoplasm]. Putrescine-ABC transport, periplasmatic (EC 3.6.3.31), no gene assigned.
- R406 [extracellular] ⇌ R406 [periplasm]. R406 diffusion extracellular to periplasm, no gene assigned.
- R788 (Fostamatinib) [extracellular] ⇌ R788 (Fostamatinib) [periplasm]. R788 (Fostamatinib) diffusion extracellular to periplasm, no gene assigned.
- Raffinose [extracellular] ⇌ Raffinose [periplasm]. Raffinose diffusion extracellular to periplasm, no gene assigned.
- ATP [cytoplasm] + H2O [cytoplasm] + Raffinose [periplasm] → ADP [cytoplasm] + H+ [cytoplasm] + phosphate [cytoplasm] + Raffinose [cytoplasm]. raffinose transport via ABC system (import), periplasmatic, no gene assigned.
- Riboflavin [extracellular] ⇌ Riboflavin [periplasm]. Riboflavin diffusion extracellular to periplasm, no gene assigned.
- H+ [periplasm] + Riboflavin [periplasm] ⇌ H+ [cytoplasm] + Riboflavin [cytoplasm]. riboflavin transport in via proton symport reversible, periplasmatic, no gene assigned.
- D-ribose [extracellular] ⇌ D-ribose [periplasm]. D-ribose diffusion extracellular to periplasm, no gene assigned.
- ATP [cytoplasm] + H2O [cytoplasm] + D-ribose [periplasm] → ADP [cytoplasm] + H+ [cytoplasm] + phosphate [cytoplasm] + D-ribose [cytoplasm]. D-ribose transport via ABC system, periplasmatic (EC 3.6.3.17), no gene assigned.
- ATP [cytoplasm] + H2O [cytoplasm] + D-ribose [cytoplasm] → ADP [cytoplasm] + H+ [cytoplasm] + phosphate [cytoplasm] + D-ribose [periplasm]. D-ribose transport out via ABC system, periplasmatic, no gene assigned.
- L-Rhamnose [extracellular] ⇌ L-Rhamnose [periplasm]. L-Rhamnose diffusion extracellular to periplasm, no gene assigned.
- H+ [periplasm] + L-Rhamnose [periplasm] ⇌ H+ [cytoplasm] + L-Rhamnose [cytoplasm]. L-rhamnose transport via proton symport, periplasmatic, no gene assigned.
- Salicin [extracellular] ⇌ Salicin [periplasm]. Salicin diffusion extracellular to periplasm, no gene assigned.
- Phosphoenolpyruvate [cytoplasm] + Salicin [periplasm] → Pyruvate [cytoplasm] + Salicin 6-phosphate [cytoplasm]. salicin transport via PEP:Pyr PTS, periplasmatic, no gene assigned.
- D-glucitol [extracellular] ⇌ D-glucitol [periplasm]. D-glucitol diffusion extracellular to periplasm, no gene assigned.
- Phosphoenolpyruvate [cytoplasm] + D-glucitol [periplasm] → Pyruvate [cytoplasm] + D-Sorbitol 6-phosphate [cytoplasm]. D sorbitol transport via PEPPyr PTS, periplasmatic, no gene assigned.
- selenite [extracellular] ⇌ selenite [periplasm]. selenite diffusion extracellular to periplasm, no gene assigned.
- selenate [extracellular] ⇌ selenate [periplasm]. selenate diffusion extracellular to periplasm, no gene assigned.
- D-serine [extracellular] ⇌ D-serine [periplasm]. D-serine diffusion extracellular to periplasm, no gene assigned.
- H+ [periplasm] + D-serine [periplasm] ⇌ H+ [cytoplasm] + D-serine [cytoplasm]. d_Serine transport via proton symport, periplasmatic, no gene assigned.
- L-serine [extracellular] ⇌ L-serine [periplasm]. L-serine diffusion extracellular to periplasm, no gene assigned.
- H+ [periplasm] + L-serine [periplasm] → H+ [cytoplasm] + L-serine [cytoplasm]. Major Facilitator (Mfs) Tcdb:2.A.18.8.1, periplasmatic, no gene assigned.
- L-serine [periplasm] ⇌ L-serine [cytoplasm]. Major Facilitator (Mfs) Tcdb:2.A.1.44.1, periplasmatic, no gene assigned.
- Siroheme [extracellular] ⇌ Siroheme [periplasm]. Siroheme diffusion extracellular to periplasm, no gene assigned.
- ATP [cytoplasm] + H2O [cytoplasm] + Siroheme [periplasm] → ADP [cytoplasm] + H+ [cytoplasm] + phosphate [cytoplasm] + Siroheme [cytoplasm]. Siroheme transport via ABC system, periplasmatic, no gene assigned.
- sulfate [extracellular] ⇌ sulfate [periplasm]. sulfate diffusion extracellular to periplasm, no gene assigned.
- H+ [periplasm] + sulfate [periplasm] ⇌ H+ [cytoplasm] + sulfate [cytoplasm]. sulfate transport in via proton symport, periplasmatic, no gene assigned.
- ATP [cytoplasm] + H2O [cytoplasm] + sulfate [periplasm] → ADP [cytoplasm] + H+ [cytoplasm] + phosphate [cytoplasm] + sulfate [cytoplasm]. sulfate transport via ABC system, periplasmatic (EC 3.6.3.25), no gene assigned.
- Spermidine [extracellular] ⇌ Spermidine [periplasm]. Spermidine diffusion extracellular to periplasm, no gene assigned.
- ATP [cytoplasm] + H2O [cytoplasm] + Spermidine [periplasm] → ADP [cytoplasm] + H+ [cytoplasm] + phosphate [cytoplasm] + Spermidine [cytoplasm]. spermidine transport via ABC system, periplasmatic (EC 3.6.3.31), no gene assigned.
- L-Sorbose [extracellular] ⇌ L-Sorbose [periplasm]. L-Sorbose diffusion extracellular to periplasm, no gene assigned.
- ATP [cytoplasm] + H2O [cytoplasm] + L-Sorbose [periplasm] → ADP [cytoplasm] + H+ [cytoplasm] + phosphate [cytoplasm] + L-Sorbose [cytoplasm]. L-sorbose transport via ABC system, periplasmatic, no gene assigned.
- Stachyose [extracellular] ⇌ Stachyose [periplasm]. Stachyose diffusion extracellular to periplasm, no gene assigned.
- ATP [cytoplasm] + H2O [cytoplasm] + Stachyose [periplasm] → ADP [cytoplasm] + H+ [cytoplasm] + phosphate [cytoplasm] + Stachyose [cytoplasm]. stachyose transport via ABC system (import), periplasmatic, no gene assigned.
- Succinate [extracellular] ⇌ Succinate [periplasm]. Succinate diffusion extracellular to periplasm, no gene assigned.
- 2 H+ [periplasm] + Succinate [periplasm] → 2 H+ [cytoplasm] + Succinate [cytoplasm]. succinate transport via proton symport (2 H), periplasmatic, no gene assigned.
- Succinate [cytoplasm] ⇌ Succinate [periplasm]. Succinate transport via diffusion, periplasmatic, no gene assigned.
- 3 H+ [periplasm] + Succinate [periplasm] → 3 H+ [cytoplasm] + Succinate [cytoplasm]. Succintate transport via proton symport (3 H), periplasmatic, no gene assigned.
- Sucrose [extracellular] ⇌ Sucrose [periplasm]. Sucrose diffusion extracellular to periplasm, no gene assigned.
- Phosphoenolpyruvate [cytoplasm] + Sucrose [periplasm] → Pyruvate [cytoplasm] + Sucrose 6-phosphate [cytoplasm]. sucrose transport via PEP:Pyr PTS, periplasmatic, no gene assigned.
- sulfoacetate [extracellular] ⇌ sulfoacetate [periplasm]. sulfoacetate diffusion extracellular to periplasm, no gene assigned.
- ATP [cytoplasm] + H2O [cytoplasm] + sulfoacetate [periplasm] → ADP [cytoplasm] + H+ [cytoplasm] + phosphate [cytoplasm] + sulfoacetate [cytoplasm]. sulfoacetate transport via ABC system, periplasmatic, no gene assigned.
- Taurine [extracellular] ⇌ Taurine [periplasm]. Taurine diffusion extracellular to periplasm, no gene assigned.
- ATP [cytoplasm] + H2O [cytoplasm] + Taurine [periplasm] → ADP [cytoplasm] + H+ [cytoplasm] + phosphate [cytoplasm] + Taurine [cytoplasm]. taurine transport via ABC system, periplasmatic (EC 3.6.3.36), no gene assigned.
- taurocholate [extracellular] ⇌ taurocholate [periplasm]. Taurocholate diffusion extracellular to periplasm, no gene assigned.
- taurochenodeoxycholate [extracellular] ⇌ taurochenodeoxycholate [periplasm]. taurochenodeoxycholate diffusion extracellular to periplasm, no gene assigned.
- Taurodeoxycholic acid [extracellular] ⇌ Taurodeoxycholic acid [periplasm]. Taurodeoxycholic acid diffusion extracellular to periplasm, no gene assigned.
- Thiamin [extracellular] ⇌ Thiamin [periplasm]. Thiamin diffusion extracellular to periplasm, no gene assigned.
- ATP [cytoplasm] + H2O [cytoplasm] + Thiamin [periplasm] → ADP [cytoplasm] + H+ [cytoplasm] + phosphate [cytoplasm] + Thiamin [cytoplasm]. thiamine transport via ABC system, periplasmatic, no gene assigned.
- H+ [cytoplasm] + Thiamin [periplasm] ⇌ H+ [periplasm] + Thiamin [cytoplasm]. Thiamine Transport in via Proton Antiport, periplasmatic, no gene assigned.
- L-threonine [extracellular] ⇌ L-threonine [periplasm]. L-threonine diffusion extracellular to periplasm, no gene assigned.
- H+ [periplasm] + L-threonine [periplasm] ⇌ H+ [cytoplasm] + L-threonine [cytoplasm]. L-threonine reversible transport via proton symport, periplasmatic, no gene assigned.
- Thymidine [extracellular] ⇌ Thymidine [periplasm]. Thymidine diffusion extracellular to periplasm, no gene assigned.
- H+ [periplasm] + Thymidine [periplasm] ⇌ H+ [cytoplasm] + Thymidine [cytoplasm]. Thymidine Transport in via Proton Symport Reversible, periplasmatic, no gene assigned.
- Trimethylamine N-oxide [extracellular] ⇌ Trimethylamine N-oxide [periplasm]. Trimethylamine N-oxide diffusion extracellular to periplasm, no gene assigned.
- trimethylamine [extracellular] ⇌ trimethylamine [periplasm]. trimethylamine diffusion extracellular to periplasm, no gene assigned.
- H+ [periplasm] + trimethylamine [periplasm] ⇌ H+ [cytoplasm] + trimethylamine [cytoplasm]. Trimethylamine transport via proton symport, reversible, periplasmatic, no gene assigned.
- Trehalose [extracellular] ⇌ Trehalose [periplasm]. Trehalose diffusion extracellular to periplasm, no gene assigned.
- Phosphoenolpyruvate [cytoplasm] + Trehalose [periplasm] → Pyruvate [cytoplasm] + alpha,alpha-Trehalose 6-phosphate [cytoplasm]. trehalose transport via PEP:Pyr PTS, periplasmatic (EC 2.7.1.69), no gene assigned.
- L-tryptophan [extracellular] ⇌ L-tryptophan [periplasm]. L-tryptophan diffusion extracellular to periplasm, no gene assigned.
- H+ [periplasm] + L-tryptophan [periplasm] ⇌ H+ [cytoplasm] + L-tryptophan [cytoplasm]. L-tryptophan reversible transport via proton symport, periplasmatic, no gene assigned.
- thiosulfate(2-) [extracellular] ⇌ thiosulfate(2-) [periplasm]. thiosulfate(2-) diffusion extracellular to periplasm, no gene assigned.
- ATP [cytoplasm] + H2O [cytoplasm] + thiosulfate(2-) [periplasm] → ADP [cytoplasm] + H+ [cytoplasm] + phosphate [cytoplasm] + thiosulfate(2-) [cytoplasm]. thiosulfate transport via ABC system, periplasmatic (EC 3.6.3.25), no gene assigned.
- tetradecanoate (n-C14:0) [extracellular] ⇌ tetradecanoate (n-C14:0) [periplasm]. tetradecanoate (n-C14:0) diffusion extracellular to periplasm, no gene assigned.
- H+ [periplasm] + tetradecanoate (n-C14:0) [periplasm] → H+ [cytoplasm] + tetradecanoate (n-C14:0) [cytoplasm]. Tetradecanoate transport via proton symport, periplasmatic, no gene assigned.
- Tyramine [extracellular] ⇌ Tyramine [periplasm]. tyraminium diffusion extracellular to periplasm, no gene assigned.
- H+ [periplasm] + Tyramine [periplasm] ⇌ H+ [cytoplasm] + Tyramine [cytoplasm]. Tyramine transport in via proton symport reversible, periplasmatic, no gene assigned.
- L-tyrosine [extracellular] ⇌ L-tyrosine [periplasm]. L-tyrosine diffusion extracellular to periplasm, no gene assigned.
- H+ [periplasm] + L-tyrosine [periplasm] ⇌ H+ [cytoplasm] + L-tyrosine [cytoplasm]. L-tyrosine reversible transport via proton symport, periplasmatic, no gene assigned.
- uracil [extracellular] ⇌ uracil [periplasm]. uracil diffusion extracellular to periplasm, no gene assigned.
- H+ [periplasm] + uracil [periplasm] → H+ [cytoplasm] + uracil [cytoplasm]. uracil transport in via proton symport, periplasmatic, no gene assigned.
- Urea [extracellular] ⇌ Urea [periplasm]. Urea diffusion extracellular to periplasm, no gene assigned.
- Urea [periplasm] ⇌ Urea [cytoplasm]. Urea Transport via Facilitate Diffusion, periplasmatic, no gene assigned.
- Uridine [extracellular] ⇌ Uridine [periplasm]. Uridine diffusion extracellular to periplasm, no gene assigned.
- H+ [periplasm] + Uridine [periplasm] ⇌ H+ [cytoplasm] + Uridine [cytoplasm]. Uridine Transport in via Proton Symport Reversible, periplasmatic, no gene assigned.
- L-valine [extracellular] ⇌ L-valine [periplasm]. L-valine diffusion extracellular to periplasm, no gene assigned.
- ATP [cytoplasm] + H2O [cytoplasm] + L-valine [periplasm] → ADP [cytoplasm] + H+ [cytoplasm] + phosphate [cytoplasm] + L-valine [cytoplasm]. L-valine transport via ABC system, periplasmatic, no gene assigned.
- H+ [periplasm] + L-valine [periplasm] ⇌ H+ [cytoplasm] + L-valine [cytoplasm]. L-valine reversible transport via proton symport, periplasmatic, no gene assigned.
- Sodium [periplasm] + L-valine [periplasm] → Sodium [cytoplasm] + L-valine [cytoplasm]. L-Valine Transport in via Sodium Symport, periplasmatic, no gene assigned.
- Xanthine [extracellular] ⇌ Xanthine [periplasm]. Xanthine diffusion extracellular to periplasm, no gene assigned.
- H+ [periplasm] + Xanthine [periplasm] → H+ [cytoplasm] + Xanthine [cytoplasm]. xanthine transport in via proton symport, periplasmatic, no gene assigned.
- Xylooligosaccharide, xylotetraose [extracellular] ⇌ Xylooligosaccharide, xylotetraose [periplasm]. Xylooligosaccharide, xylotetraose diffusion extracellular to periplasm, no gene assigned.
- ATP [cytoplasm] + H2O [cytoplasm] + Xylooligosaccharide, xylotetraose [periplasm] → ADP [cytoplasm] + H+ [cytoplasm] + phosphate [cytoplasm] + Xylooligosaccharide, xylotetraose [cytoplasm]. Xylotetraose transport via ABC system, periplasmatic, no gene assigned.
- aldehydo-D-xylose [extracellular] ⇌ aldehydo-D-xylose [periplasm]. aldehydo-D-xylose diffusion extracellular to periplasm, no gene assigned.
- ATP [cytoplasm] + H2O [cytoplasm] + aldehydo-D-xylose [periplasm] → ADP [cytoplasm] + H+ [cytoplasm] + phosphate [cytoplasm] + aldehydo-D-xylose [cytoplasm]. D-xylose transport via ABC system, periplasmatic, no gene assigned.
- aldehydo-D-xylose [periplasm] ⇌ aldehydo-D-xylose [cytoplasm]. D-Xylose Reversible Transport, periplasmatic, no gene assigned.
- Zinc [extracellular] ⇌ Zinc [periplasm]. Zinc diffusion extracellular to periplasm, no gene assigned.
- ATP [cytoplasm] + H2O [cytoplasm] + Zinc [periplasm] → ADP [cytoplasm] + H+ [cytoplasm] + phosphate [cytoplasm] + Zinc [cytoplasm]. zinc transport via ABC system, periplasmatic (EC 3.6.3.5), no gene assigned.